Chloroalkane and chloroalkene degradation in an organism or community that the file does not name
Subsystem of 1496.1556.PATRIC.KEGGprot.bhi (csbl/cdifficile_diet_interactions), a genome-scale metabolic model of an organism or community that the file does not name. It holds 7 reactions and 9 genes.
The model file names no subsystems; reactions are grouped by the subsystem or pathway that their identifiers have in BiGG, VMH, KEGG or MetaCyc, so a group may be only a fragment of its pathway.
The model names genes by KEGG entries, such as cdf:CD630_22060. These are probably homologs, not this organism's own genes.

- 2-Chloroethanal + H2O + NAD <=> Chloroacetic acid + NADH + 2 H+ in the cytosol. Chloroacetaldehyde:NAD+ oxidoreductase (EC 1.2.1.-, 1.2.1.3), encoded by cdf:CD630_22060.
- cis-3-Chloro-2-propene-1-ol + NAD <=> NADH + H+ + cis-3-Chloroallyl aldehyde in the cytosol. cis-3-Chloro-2-propene-1-ol:NAD+ oxidoreductase (EC 1.1.1.1), encoded by pfu:PF0075 or pdc:CDIF630_03291 or cdf:CD630_03340 or toc:Toce_0214 or pdc:CDIF630_03250.
- cis-3-Chloroallyl aldehyde + H2O => cis-3-Chloroacrylic acid + 3 H+ in the cytosol. rxn06890 (EC 1.2.1.3), encoded by cdf:CD630_22060.
- PCE + H+ <=> TCE + Cl- in the cytosol. rxn03790 (EC 1.97.1.8), encoded by shal:SHALO_1495.
- TCE + H+ <=> cis-1,2-Dichloroethene + Cl- in the cytosol. rxn03792 (EC 1.97.1.8), encoded by shal:SHALO_1495.
- H+ + TCE <=> trans-1,2-Dichloroethene + Cl- in the cytosol. rxn03791 (EC 1.97.1.8), encoded by shal:SHALO_1495.
- Ethyne + H2O + ATP + H+ + Reducedferredoxin <=> Ethylene + ADP + Phosphate + Oxidizedferredoxin in the cytosol. Reduced Ferredoxin:Acetylene Oxidoreductase (Atp-Hydrolysing) (EC 1.18.6.1), encoded by metf:CFE53_03355 or mzi:HWN40_01995.